A KEGG organism pathway
Organism: Bifidobacterium animalis RH (Prokaryotes > Bacteria > Actinomycetota > Bifidobacterium)
Derived from the reference map by orthology, which does not show that the pathway is active here.

Genes
- EN10_04380: choloylglycine hydrolase [K01442; EC 3.5.1.24]

Name of this pathway: Secondary bile acid biosynthesis - Bifidobacterium animalis RH
KEGG pathway banm00121
Class: Metabolism > Lipid metabolism
